One subsystem of AGORA2 Escherichia coli str K 12 substr DH10B, a genome-scale metabolic model of Escherichia coli str K 12 substr DH10B, version 2.01: 25 reactions and 21 genes.

1. 5-dehydro-D-gluconate reductase, EC 1.1.1.69
   5-Dehydro-D-gluconate + H+ + NADPH ⇌ D-gluconate + NADP+  (cytosol)
   Genes: ECDH10B_RS22755

2. gluconokinase, EC 2.7.1.12
   ATP + D-gluconate → 6-Phospho-D-gluconate + ADP + H+  (cytosol)
   Genes: ECDH10B_RS18350 or ECDH10B_RS22765

3. 6-phosphogluconate dehydratase, EC 4.2.1.12
   6-Phospho-D-gluconate → 2-Dehydro-3-deoxy-D-gluconate 6-phosphate + H2O  (cytosol)
   Genes: 316385.7.2017_2.peg

4. 2-dehydro-3-deoxy-phosphogluconate aldolase, EC 4.1.2.14
   2-Dehydro-3-deoxy-D-gluconate 6-phosphate → Glyceraldehyde 3-phosphate + Pyruvate  (cytosol)

5. 2-Deoxy-D-ribose-5-phosphate acetaldehyde-lyase, EC 4.1.2.4
   2-deoxy-D-ribose 5-phosphate(2-) ⇌ Acetaldehyde + Glyceraldehyde 3-phosphate  (cytosol)
   Genes: ECDH10B_RS23165

6. Transaldolase, EC 2.2.1.2
   Glyceraldehyde 3-phosphate + Sedoheptulose 7-phosphate ⇌ D-Erythrose 4-phosphate + D-Fructose 6-phosphate  (cytosol)
   Genes: 316385.7.2652_41.peg or 316385.7.7_41.peg

7. Sedoheptulose 1,7-bisphosphate D-glyceraldehyde-3-phosphate-lyase, EC 4.1.2.13
   Sedoheptulose 1,7-bisphosphate ⇌ Dihydroxyacetone phosphate + D-Erythrose 4-phosphate  (cytosol)
   Genes: ECDH10B_RS15725 or ECDH10B_RS11445

8. Transketolase, EC 2.2.1.1
   D-Erythrose 4-phosphate + D-xylulose 5-phosphate(2-) ⇌ D-Fructose 6-phosphate + Glyceraldehyde 3-phosphate  (cytosol)
   Genes: 316385.7.2653_42.peg or 316385.7.3129_42.peg

9. Transketolase, EC 2.2.1.1
   alpha-D-Ribose 5-phosphate + D-xylulose 5-phosphate(2-) ⇌ Glyceraldehyde 3-phosphate + Sedoheptulose 7-phosphate  (cytosol)
   Genes: 316385.7.2653_42.peg or 316385.7.3129_42.peg

10. ATPSedoheptulose 7-phosphate 1-phosphotransferase, EC 2.7.1.11
   ATP + Sedoheptulose 7-phosphate → ADP + H+ + Sedoheptulose 1,7-bisphosphate  (cytosol)
   Genes: ECDH10B_RS20905

11. Phosphogluconate Dehydrogenase, EC 1.1.1.351, 1.1.1.44
   6-Phospho-D-gluconate + NADP+ → CO2 + NADPH + D-ribulose 5-phosphate(2-)  (cytosol)
   Genes: 316385.7.2193_18.peg

12. Ribulose 5-Phosphate 3-Epimerase, EC 5.1.3.1
   D-ribulose 5-phosphate(2-) ⇌ D-xylulose 5-phosphate(2-)  (cytosol)
   Genes: ECDH10B_RS18100

13. Ribose-5-Phosphate Isomerase, EC 5.3.1.6
   alpha-D-Ribose 5-phosphate ⇌ D-ribulose 5-phosphate(2-)  (cytosol)

14. Deoxyribokinase, EC 2.7.1.15
   ATP + 2-deoxy-D-ribose → 2-deoxy-D-ribose 5-phosphate(2-) + ADP + H+  (cytosol)
   Genes: ECDH10B_RS20055

15. 2-Deoxy-D-Ribose 1-Phosphate 1, 5-Phosphomutase Ec:5.4.2.7
   2-Deoxy-D-ribose 1-phosphate ⇌ 2-deoxy-D-ribose 5-phosphate(2-)  (cytosol)
   Genes: ECDH10B_RS23175

16. glucose 6-phosphate dehydrogenase
   D-Glucose 6-phosphate + NADP+ → 6-phospho-D-glucono-1,5-lactone + H+ + NADPH  (cytosol)
   Genes: ECDH10B_RS10210

17. 6-Phosphogluconolactonase, EC 3.1.1.31
   6-phospho-D-glucono-1,5-lactone + H2O → 6-Phospho-D-gluconate + H+  (cytosol)
   Genes: 316385.7.841_32.peg

18. Glucose dehydrogenase (ubiquinone-8 as acceptor), periplasmatic
   D-glucose [periplasm] + H2O [periplasm] + Ubiquinone-8 [cytosol] → D-gluconate [periplasm] + H+ [periplasm] + Ubiquinol-8 [cytosol]

19. L-idonate 5-dehydrogenase, EC 1.1.1.264
   5-Dehydro-D-gluconate + H+ + NADH ⇌ L-Idonate + NAD+  (cytosol)
   Genes: ECDH10B_RS22760

20. L-indonate 5-dehydrogenase (NADP), EC 1.1.1.264
   5-Dehydro-D-gluconate + H+ + NADPH → L-Idonate + NADP+  (cytosol)
   Genes: ECDH10B_RS22760

21. Phosphopentomutase, EC 5.4.2.-, 5.4.2.2, 5.4.2.7
   alpha-D-Ribose 1-phosphate ⇌ alpha-D-Ribose 5-phosphate  (cytosol)
   Genes: ECDH10B_RS23175

22. Phosphoribosylpyrophosphate Synthetase, EC 2.7.6.1
   ATP + alpha-D-Ribose 5-phosphate ⇌ AMP + H+ + 5-Phospho-alpha-D-ribose 1-diphosphate  (cytosol)
   Genes: ECDH10B_RS06495

23. Ribokinase, EC 2.7.1.15
   ATP + D-ribose → ADP + H+ + alpha-D-Ribose 5-phosphate  (cytosol)
   Genes: ECDH10B_RS20055

24. L-ribulokinase (L-ribulose), EC 2.7.1.16
   ATP + L-Ribulose → ADP + H+ + L-Ribulose 5-phosphate  (cytosol)

25. Xylulokinase, EC 2.7.1.17
   ATP + D-xylulose → ADP + H+ + D-xylulose 5-phosphate(2-)  (cytosol)
   Genes: ECDH10B_RS19055

Subsystem: Pentose phosphate pathway